# Metabolic pathways - Thalassolituus oleivorans R6-15 (part 2 of 7)
KEGG pathway tor01100
Organism: Thalassolituus oleivorans R6-15 (Prokaryotes > Bacteria > other Gammaproteobacteria > Thalassolituus)
Derived from the reference map by orthology, which does not show that the pathway is active here.

Valine/isoleucine biosynthesis, pyruvate => valine / 2-oxobutanoate => isoleucine (module M00019, complete in this genome)
3) 3-Hydroxy-3-methyl-2-oxobutanoic acid => (R)-2,3-Dihydroxy-3-methylbutanoate. (R)-2,3-Dihydroxy-3-methylbutanoate + NADP+ <=> 3-Hydroxy-3-methyl-2-oxobutanoic acid + NADPH + H+ (R04440, EC 1.1.1.86). Catalysed by ketol-acid reductoisomerase: R615_15355.
- Alternative to steps 2-3: (S)-2-Acetolactate => (R)-2,3-Dihydroxy-3-methylbutanoate. (R)-2,3-Dihydroxy-3-methylbutanoate + NADP+ <=> (S)-2-Acetolactate + NADPH + H+ (R04439, EC 1.1.1.86). Catalysed by ketol-acid reductoisomerase: R615_15355.
4) (R)-2,3-Dihydroxy-3-methylbutanoate <=> 3-Methyl-2-oxobutanoic acid. (R)-2,3-Dihydroxy-3-methylbutanoate <=> 3-Methyl-2-oxobutanoic acid + H2O (R04441, EC 4.2.1.9). Catalysed by dihydroxy-acid dehydratase: R615_01650.
5) 3-Methyl-2-oxobutanoic acid <=> L-Valine. L-Valine + 2-Oxoglutarate <=> 3-Methyl-2-oxobutanoic acid + L-Glutamate (R01214, EC 2.6.1.42). Catalysed by branched-chain amino acid aminotransferase: R615_01380.
6) New starting compound: 2-Oxobutanoate <=> (S)-2-Aceto-2-hydroxybutanoate. Pyruvate + 2-Oxobutanoate <=> (S)-2-Aceto-2-hydroxybutanoate + CO2 (R08648, EC 2.2.1.6). Catalysed by acetolactate synthase I/II/III large subunit: R615_03390; acetolactate synthase I/III small subunit: R615_03395.
7) (S)-2-Aceto-2-hydroxybutanoate <=> (R)-3-Hydroxy-3-methyl-2-oxopentanoate (R05069, EC 1.1.1.86). Catalysed by ketol-acid reductoisomerase: R615_15355.
8) (R)-3-Hydroxy-3-methyl-2-oxopentanoate => (R)-2,3-Dihydroxy-3-methylpentanoate. (R)-2,3-Dihydroxy-3-methylpentanoate + NADP+ <=> (R)-3-Hydroxy-3-methyl-2-oxopentanoate + NADPH + H+ (R05068, EC 1.1.1.86). Catalysed by ketol-acid reductoisomerase: R615_15355.
9) (R)-2,3-Dihydroxy-3-methylpentanoate <=> (S)-3-Methyl-2-oxopentanoic acid. (R)-2,3-Dihydroxy-3-methylpentanoate <=> (S)-3-Methyl-2-oxopentanoic acid + H2O (R05070, EC 4.2.1.9). Catalysed by dihydroxy-acid dehydratase: R615_01650.
10) (S)-3-Methyl-2-oxopentanoic acid <=> L-Isoleucine. L-Isoleucine + 2-Oxoglutarate <=> (S)-3-Methyl-2-oxopentanoic acid + L-Glutamate (R02199, EC 2.6.1.42). Catalysed by branched-chain amino acid aminotransferase: R615_01380.

Heme biosynthesis, plants and bacteria, glutamate => heme (module M00121, complete in this genome)
1) L-Glutamate <=> L-Glutamyl-tRNA(Glu). tRNA(Glu) + L-Glutamate + ATP <=> L-Glutamyl-tRNA(Glu) + Diphosphate + AMP (R05578, EC 6.1.1.17). Catalysed by glutamyl-tRNA synthetase: R615_08095.
2) L-Glutamyl-tRNA(Glu) <=> (S)-4-Amino-5-oxopentanoate. L-Glutamyl-tRNA(Glu) + NADPH + H+ <=> (S)-4-Amino-5-oxopentanoate + tRNA(Glu) + NADP+ (R04109, EC 1.2.1.70). Catalysed by glutamyl-tRNA reductase: R615_13240.
3) (S)-4-Amino-5-oxopentanoate <=> 5-Aminolevulinate. 5-Aminolevulinate <=> (S)-4-Amino-5-oxopentanoate (R02272, EC 5.4.3.8). Catalysed by glutamate-1-semialdehyde 2,1-aminomutase: R615_01435.
4) 5-Aminolevulinate <=> Porphobilinogen. 2 5-Aminolevulinate <=> Porphobilinogen + 2 H2O (R00036, EC 4.2.1.24). Catalysed by porphobilinogen synthase: R615_16650.
5) Porphobilinogen <=> Hydroxymethylbilane. 4 Porphobilinogen + H2O <=> Hydroxymethylbilane + 4 Ammonia (R00084, EC 2.5.1.61). Catalysed by hydroxymethylbilane synthase: R615_17205.
6) Hydroxymethylbilane <=> Uroporphyrinogen III. Hydroxymethylbilane <=> Uroporphyrinogen III + H2O (R03165, EC 4.2.1.75). Catalysed by uroporphyrinogen-III synthase: R615_17200.
7) Uroporphyrinogen III <=> Coproporphyrinogen III. Uroporphyrinogen III <=> Coproporphyrinogen III + 4 CO2 (R03197, EC 4.1.1.37). Catalysed by uroporphyrinogen decarboxylase: hemE (R615_15210).
8) Coproporphyrinogen III <=> Protoporphyrinogen IX. Coproporphyrinogen III + Oxygen <=> Protoporphyrinogen IX + 2 CO2 + 2 H2O (R03220, EC 1.3.3.3). Catalysed by coproporphyrinogen III oxidase: R615_00580. Alternatively: Coproporphyrinogen III + 2 S-Adenosyl-L-methionine <=> Protoporphyrinogen IX + 2 CO2 + 2 L-Methionine + 2 5'-Deoxyadenosine (R06895, EC 1.3.98.3). Catalysed by oxygen-independent coproporphyrinogen III oxidase: R615_12100.
9) Protoporphyrinogen IX <=> Protoporphyrin. Protoporphyrinogen IX + 3 Acceptor <=> Protoporphyrin + 3 Reduced acceptor (R12605, EC 1.3.99.-). Catalysed by protoporphyrinogen IX oxidase: R615_01440.
10) Protoporphyrin <=> Heme. Protoporphyrin + Fe2+ <=> Heme + 2 H+ (R00310, EC 4.98.1.1). Catalysed by protoporphyrin/coproporphyrin ferrochelatase: R615_12980.

Lysine biosynthesis, succinyl-DAP pathway, aspartate => lysine (module M00016, complete in this genome)
1) L-Aspartate <=> 4-Phospho-L-aspartate. ATP + L-Aspartate <=> ADP + 4-Phospho-L-aspartate (R00480, EC 2.7.2.4). Catalysed by aspartate kinase: R615_14635, R615_16555.
2) 4-Phospho-L-aspartate <=> L-Aspartate 4-semialdehyde. L-Aspartate 4-semialdehyde + Orthophosphate + NADP+ <=> 4-Phospho-L-aspartate + NADPH + H+ (R02291, EC 1.2.1.11). Catalysed by aspartate-semialdehyde dehydrogenase: R615_09865.
3) L-Aspartate 4-semialdehyde <=> (2S,4S)-4-Hydroxy-2,3,4,5-tetrahydrodipicolinate. L-Aspartate 4-semialdehyde + Pyruvate <=> (2S,4S)-4-Hydroxy-2,3,4,5-tetrahydrodipicolinate + H2O (R10147, EC 4.3.3.7). Catalysed by 4-hydroxy-tetrahydrodipicolinate synthase: R615_07020.
4) (2S,4S)-4-Hydroxy-2,3,4,5-tetrahydrodipicolinate <=> 2,3,4,5-Tetrahydrodipicolinate. 2,3,4,5-Tetrahydrodipicolinate + NAD+ + H2O <=> (2S,4S)-4-Hydroxy-2,3,4,5-tetrahydrodipicolinate + NADH + H+ (R04198, EC 1.17.1.8). Catalysed by 4-hydroxy-tetrahydrodipicolinate reductase: R615_03950. Alternatively: 2,3,4,5-Tetrahydrodipicolinate + NADP+ + H2O <=> (2S,4S)-4-Hydroxy-2,3,4,5-tetrahydrodipicolinate + NADPH + H+ (R04199, EC 1.17.1.8). Catalysed by 4-hydroxy-tetrahydrodipicolinate reductase: R615_03950.
5) 2,3,4,5-Tetrahydrodipicolinate <=> N-Succinyl-2-L-amino-6-oxoheptanedioate. Succinyl-CoA + 2,3,4,5-Tetrahydrodipicolinate + H2O <=> CoA + N-Succinyl-2-L-amino-6-oxoheptanedioate (R04365, EC 2.3.1.117). Catalysed by 2,3,4,5-tetrahydropyridine-2,6-dicarboxylate N-succinyltransferase: R615_05885.
6) N-Succinyl-2-L-amino-6-oxoheptanedioate <=> N-Succinyl-LL-2,6-diaminoheptanedioate. N-Succinyl-LL-2,6-diaminoheptanedioate + 2-Oxoglutarate <=> N-Succinyl-2-L-amino-6-oxoheptanedioate + L-Glutamate (R04475, EC 2.6.1.17). Catalysed by acetylornithine/N-succinyldiaminopimelate aminotransferase: R615_05375; N-succinyldiaminopimelate aminotransferase: R615_15365.
7) N-Succinyl-LL-2,6-diaminoheptanedioate <=> LL-2,6-Diaminoheptanedioate. N-Succinyl-LL-2,6-diaminoheptanedioate + H2O <=> Succinate + LL-2,6-Diaminoheptanedioate (R02734, EC 3.5.1.18). Catalysed by succinyl-diaminopimelate desuccinylase: R615_10815.
8) LL-2,6-Diaminoheptanedioate <=> meso-2,6-Diaminoheptanedioate (R02735, EC 5.1.1.7). Catalysed by diaminopimelate epimerase: dapF (R615_01185).
9) meso-2,6-Diaminoheptanedioate <=> L-Lysine. meso-2,6-Diaminoheptanedioate <=> L-Lysine + CO2 (R00451, EC 4.1.1.20). Catalysed by diaminopimelate decarboxylase: R615_01190.

Riboflavin biosynthesis, plants and bacteria, GTP => riboflavin/FMN/FAD (module M00125, complete in this genome)
1) GTP <=> 2,5-Diamino-6-(5-phospho-D-ribosylamino)pyrimidin-4(3H)-one. GTP + 4 H2O <=> Formate + 2,5-Diamino-6-(5-phospho-D-ribosylamino)pyrimidin-4(3H)-one + 2 Orthophosphate (R00425, EC 3.5.4.25). Catalysed by GTP cyclohydrolase II: R615_15120; 3,4-dihydroxy 2-butanone 4-phosphate synthase / GTP cyclohydrolase II: R615_14785.
2) 2,5-Diamino-6-(5-phospho-D-ribosylamino)pyrimidin-4(3H)-one <=> 5-Amino-6-(5'-phosphoribosylamino)uracil. 2,5-Diamino-6-(5-phospho-D-ribosylamino)pyrimidin-4(3H)-one + H2O <=> 5-Amino-6-(5'-phosphoribosylamino)uracil + Ammonia (R03459, EC 3.5.4.26). Catalysed by diaminohydroxyphosphoribosylaminopyrimidine deaminase / 5-amino-6-(5-phosphoribosylamino)uracil reductase: ribD (R615_14775).
3) 5-Amino-6-(5'-phosphoribosylamino)uracil <=> 5-Amino-6-(5'-phospho-D-ribitylamino)uracil. 5-Amino-6-(5'-phospho-D-ribitylamino)uracil + NADP+ <=> 5-Amino-6-(5'-phosphoribosylamino)uracil + NADPH + H+ (R03458, EC 1.1.1.193). Catalysed by diaminohydroxyphosphoribosylaminopyrimidine deaminase / 5-amino-6-(5-phosphoribosylamino)uracil reductase: ribD.
4) 5-Amino-6-(5'-phospho-D-ribitylamino)uracil <=> 5-Amino-6-(1-D-ribitylamino)uracil. 5-Amino-6-(5'-phospho-D-ribitylamino)uracil + H2O <=> 5-Amino-6-(1-D-ribitylamino)uracil + Orthophosphate (R07280, EC 3.1.3.104). Catalysed by FMN hydrolase / 5-amino-6-(5-phospho-D-ribitylamino)uracil phosphatase: R615_01175.
5) New starting compound: D-Ribulose 5-phosphate <=> L-3,4-Dihydroxybutan-2-one 4-phosphate. D-Ribulose 5-phosphate <=> L-3,4-Dihydroxybutan-2-one 4-phosphate + Formate (R07281, EC 4.1.99.12). Catalysed by 3,4-dihydroxy 2-butanone 4-phosphate synthase / GTP cyclohydrolase II: R615_14785.
6) 5-Amino-6-(1-D-ribitylamino)uracil + L-3,4-Dihydroxybutan-2-one 4-phosphate <=> 6,7-Dimethyl-8-(D-ribityl)lumazine. 5-Amino-6-(1-D-ribitylamino)uracil + L-3,4-Dihydroxybutan-2-one 4-phosphate <=> 6,7-Dimethyl-8-(D-ribityl)lumazine + 2 H2O + Orthophosphate (R04457, EC 2.5.1.78). Catalysed by 6,7-dimethyl-8-ribityllumazine synthase: R615_13685, ribH (R615_14790).
7) 6,7-Dimethyl-8-(D-ribityl)lumazine <=> Riboflavin. 2 6,7-Dimethyl-8-(D-ribityl)lumazine <=> Riboflavin + 5-Amino-6-(1-D-ribitylamino)uracil (R00066, EC 2.5.1.9). Catalysed by riboflavin synthase: R615_11375, R615_14780.
8) Riboflavin <=> FMN. ATP + Riboflavin <=> ADP + FMN (R00549, EC 2.7.1.26). Catalysed by riboflavin kinase / FMN adenylyltransferase: R615_03285.
9) FMN <=> FAD. ATP + FMN <=> Diphosphate + FAD (R00161, EC 2.7.7.2). Catalysed by riboflavin kinase / FMN adenylyltransferase: R615_03285.

Histidine biosynthesis, PRPP => histidine (module M00026, complete in this genome)
1) 5-Phospho-alpha-D-ribose 1-diphosphate <=> 1-(5-Phospho-D-ribosyl)-ATP. 1-(5-Phospho-D-ribosyl)-ATP + Diphosphate <=> ATP + 5-Phospho-alpha-D-ribose 1-diphosphate (R01071, EC 2.4.2.17). Catalysed by ATP phosphoribosyltransferase: hisG (R615_02180); ATP phosphoribosyltransferase regulatory subunit: R615_02520.
2) 1-(5-Phospho-D-ribosyl)-ATP <=> Phosphoribosyl-AMP. 1-(5-Phospho-D-ribosyl)-ATP + H2O <=> Phosphoribosyl-AMP + Diphosphate (R04035, EC 3.6.1.31). Catalysed by phosphoribosyl-ATP pyrophosphohydrolase: R615_01060.
3) Phosphoribosyl-AMP <=> 5-(5-Phospho-D-ribosylaminoformimino)-1-(5-phosphoribosyl)-imidazole-4-carboxamide. Phosphoribosyl-AMP + H2O <=> 5-(5-Phospho-D-ribosylaminoformimino)-1-(5-phosphoribosyl)-imidazole-4-carboxamide (R04037, EC 3.5.4.19). Catalysed by phosphoribosyl-AMP cyclohydrolase: hisI (R615_01065).
4) 5-(5-Phospho-D-ribosylaminoformimino)-1-(5-phosphoribosyl)-imidazole-4-carboxamide <=> N-(5'-Phospho-D-1'-ribulosylformimino)-5-amino-1-(5''-phospho-D-ribosyl)-4-imidazolecarboxamide (R04640, EC 5.3.1.16). Catalysed by phosphoribosylformimino-5-aminoimidazole carboxamide ribotide isomerase: R615_01630.
5) N-(5'-Phospho-D-1'-ribulosylformimino)-5-amino-1-(5''-phospho-D-ribosyl)-4-imidazolecarboxamide <=> D-erythro-1-(Imidazol-4-yl)glycerol 3-phosphate. N-(5'-Phospho-D-1'-ribulosylformimino)-5-amino-1-(5''-phospho-D-ribosyl)-4-imidazolecarboxamide + L-Glutamine <=> D-erythro-1-(Imidazol-4-yl)glycerol 3-phosphate + 1-(5'-Phosphoribosyl)-5-amino-4-imidazolecarboxamide + L-Glutamate (R04558, EC 4.3.2.10). Catalysed by imidazole glycerol-phosphate synthase subunit HisF: R615_01635; imidazole glycerol-phosphate synthase subunit HisH: hisH (R615_01625).
6) D-erythro-1-(Imidazol-4-yl)glycerol 3-phosphate <=> 3-(Imidazol-4-yl)-2-oxopropyl phosphate. D-erythro-1-(Imidazol-4-yl)glycerol 3-phosphate <=> 3-(Imidazol-4-yl)-2-oxopropyl phosphate + H2O (R03457, EC 4.2.1.19). Catalysed by imidazoleglycerol-phosphate dehydratase: R615_01620.
7) 3-(Imidazol-4-yl)-2-oxopropyl phosphate <=> L-Histidinol phosphate. L-Histidinol phosphate + 2-Oxoglutarate <=> 3-(Imidazol-4-yl)-2-oxopropyl phosphate + L-Glutamate (R03243, EC 2.6.1.9). Catalysed by histidinol-phosphate aminotransferase: R615_02190, R615_06240.
8) L-Histidinol phosphate <=> L-Histidinol. Reaction R03013. No gene is listed for this step.
9) L-Histidinol <=> L-Histidinal. L-Histidinol + NAD+ <=> L-Histidinal + NADH + H+ (R03012, EC 1.1.1.23). Catalysed by histidinol dehydrogenase: R615_02185.
10) L-Histidinal <=> L-Histidine. L-Histidinal + H2O + NAD+ <=> L-Histidine + NADH + H+ (R01163, EC 1.1.1.23). Catalysed by histidinol dehydrogenase: R615_02185.

Deoxyribonucleotide biosynthesis, ADP/GDP/CDP/UDP => dATP/dGTP/dCTP/dUTP (module M00053, complete in this genome)
1) ADP <=> dADP. dADP + Thioredoxin disulfide + H2O <=> Thioredoxin + ADP (R02017, EC 1.17.4.1). Catalysed by ribonucleoside-diphosphate reductase alpha chain: R615_05335; ribonucleoside-diphosphate reductase beta chain: R615_05330.
2) dADP <=> dATP. ATP + dADP <=> ADP + dATP (R01137, EC 2.7.4.6). Catalysed by nucleoside-diphosphate kinase: R615_12645.
3) New starting compound: GDP <=> dGDP. dGDP + Thioredoxin disulfide + H2O <=> GDP + Thioredoxin (R02019, EC 1.17.4.1). Catalysed by ribonucleoside-diphosphate reductase alpha chain: R615_05335; ribonucleoside-diphosphate reductase beta chain: R615_05330.
4) dGDP <=> dGTP. ATP + dGDP <=> ADP + dGTP (R01857, EC 2.7.4.6). Catalysed by nucleoside-diphosphate kinase: R615_12645.
5) New starting compound: CDP <=> dCDP. dCDP + Thioredoxin disulfide + H2O <=> Thioredoxin + CDP (R02024, EC 1.17.4.1). Catalysed by ribonucleoside-diphosphate reductase alpha chain: R615_05335; ribonucleoside-diphosphate reductase beta chain: R615_05330.
6) dCDP <=> dCTP. ATP + dCDP <=> ADP + dCTP (R02326, EC 2.7.4.6). Catalysed by nucleoside-diphosphate kinase: R615_12645.
7) New starting compound: UDP <=> dUDP. dUDP + Thioredoxin disulfide + H2O <=> Thioredoxin + UDP (R02018, EC 1.17.4.1). Catalysed by ribonucleoside-diphosphate reductase alpha chain: R615_05335; ribonucleoside-diphosphate reductase beta chain: R615_05330.
8) dUDP <=> dUTP. ATP + dUDP <=> ADP + dUTP (R02331, EC 2.7.4.6). Catalysed by nucleoside-diphosphate kinase: R615_12645.

Gluconeogenesis, oxaloacetate => fructose-6P (module M00003, complete in this genome)
1) Oxaloacetate <=> Phosphoenolpyruvate. ATP + Oxaloacetate <=> ADP + Phosphoenolpyruvate + CO2 (R00341, EC 4.1.1.49). Catalysed by phosphoenolpyruvate carboxykinase (ATP): R615_17020.
2) Phosphoenolpyruvate <=> 2-Phospho-D-glycerate. 2-Phospho-D-glycerate <=> Phosphoenolpyruvate + H2O (R00658, EC 4.2.1.11). Catalysed by enolase 1/2/3: eno (R615_02230).
3) 2-Phospho-D-glycerate <=> 3-Phospho-D-glycerate (R01518, EC 5.4.2.12). Catalysed by 2,3-bisphosphoglycerate-independent phosphoglycerate mutase: R615_02740.
4) 3-Phospho-D-glycerate <=> 3-Phospho-D-glyceroyl phosphate. ATP + 3-Phospho-D-glycerate <=> ADP + 3-Phospho-D-glyceroyl phosphate (R01512, EC 2.7.2.3). Catalysed by phosphoglycerate kinase: R615_15400.
5) 3-Phospho-D-glyceroyl phosphate <=> D-Glyceraldehyde 3-phosphate. D-Glyceraldehyde 3-phosphate + Orthophosphate + NAD+ <=> 3-Phospho-D-glyceroyl phosphate + NADH + H+ (R01061, EC 1.2.1.12). Catalysed by glyceraldehyde 3-phosphate dehydrogenase (phosphorylating): R615_07265.
6) D-Glyceraldehyde 3-phosphate <=> Glycerone phosphate (R01015, EC 5.3.1.1). Catalysed by triosephosphate isomerase (TIM): R615_04025.
7) Glycerone phosphate + D-Glyceraldehyde 3-phosphate <=> D-Fructose 1,6-bisphosphate. D-Fructose 1,6-bisphosphate <=> Glycerone phosphate + D-Glyceraldehyde 3-phosphate (R01068, EC 4.1.2.13). Catalysed by fructose-bisphosphate aldolase, class II: R615_15395.
8) D-Fructose 1,6-bisphosphate <=> D-Fructose 6-phosphate. D-Fructose 1,6-bisphosphate + H2O <=> D-Fructose 6-phosphate + Orthophosphate (R00762, EC 3.1.3.11). Catalysed by fructose-1,6-bisphosphatase I: R615_14080.

Siroheme biosynthesis, glutamyl-tRNA => siroheme (module M00846, complete in this genome)
1) L-Glutamyl-tRNA(Glu) <=> (S)-4-Amino-5-oxopentanoate. Reaction R04109 (R615_13240), as in step 2 of module M00121.
2) (S)-4-Amino-5-oxopentanoate <=> 5-Aminolevulinate. Reaction R02272 (R615_01435), as in step 3 of module M00121.
3) 5-Aminolevulinate <=> Porphobilinogen. Reaction R00036 (R615_16650), as in step 4 of module M00121.
4) Porphobilinogen <=> Hydroxymethylbilane. Reaction R00084 (R615_17205), as in step 5 of module M00121.
5) Hydroxymethylbilane <=> Uroporphyrinogen III. Reaction R03165 (R615_17200), as in step 6 of module M00121.
6) Uroporphyrinogen III <=> Precorrin 2. 2 S-Adenosyl-L-methionine + Uroporphyrinogen III <=> 2 S-Adenosyl-L-homocysteine + Precorrin 2 (R03194, EC 2.1.1.107). Catalysed by uroporphyrin-III C-methyltransferase / precorrin-2 dehydrogenase / sirohydrochlorin ferrochelatase: R615_08685; uroporphyrin-III C-methyltransferase: R615_10260; uroporphyrin-III C-methyltransferase: R615_17195.
7) Precorrin 2 <=> Sirohydrochlorin. Precorrin 2 + NAD+ <=> Sirohydrochlorin + NADH + H+ (R03947, EC 1.3.1.76). Catalysed by uroporphyrin-III C-methyltransferase / precorrin-2 dehydrogenase / sirohydrochlorin ferrochelatase: R615_08685.
8) Sirohydrochlorin <=> Siroheme. Siroheme + 2 H+ <=> Fe2+ + Sirohydrochlorin (R02864, EC 4.99.1.4). Catalysed by uroporphyrin-III C-methyltransferase / precorrin-2 dehydrogenase / sirohydrochlorin ferrochelatase: R615_08685.

Methylcitrate cycle (module M00982, complete in this genome)
1) Oxaloacetate + Propanoyl-CoA <=> 2-Methylcitrate. 2-Methylcitrate + CoA <=> Propanoyl-CoA + Oxaloacetate + H2O (R00931, EC 2.3.3.5). Catalysed by 2-methylcitrate synthase: R615_09365.
2) 2-Methylcitrate <=> 2-Methyl-trans-aconitate. 2-Methylcitrate <=> 2-Methyl-trans-aconitate + H2O (R11263, EC 4.2.1.117). Catalysed by 2-methylcitrate dehydratase (2-methyl-trans-aconitate forming): R615_09360.
3) 2-Methyl-trans-aconitate <=> (Z)-But-2-ene-1,2,3-tricarboxylate (R11264, EC 5.3.3.-). Catalysed by 2-methylaconitate isomerase: R615_09350.
4) (Z)-But-2-ene-1,2,3-tricarboxylate <=> (2S,3R)-3-Hydroxybutane-1,2,3-tricarboxylate. (2S,3R)-3-Hydroxybutane-1,2,3-tricarboxylate <=> (Z)-But-2-ene-1,2,3-tricarboxylate + H2O (R04425, EC 4.2.1.99). Catalysed by aconitate hydratase 2 / 2-methylisocitrate dehydratase: R615_07965.
5) (2S,3R)-3-Hydroxybutane-1,2,3-tricarboxylate <=> Succinate. (2S,3R)-3-Hydroxybutane-1,2,3-tricarboxylate <=> Pyruvate + Succinate (R00409, EC 4.1.3.30). Catalysed by isocitrate/methylisocitrate lyase: R615_05570; methylisocitrate lyase: prpB (R615_09370).
6) Succinate <=> Fumarate. Reaction R02164 (sdhA, sdhB, R615_10020, R615_10015), as in step 8 of module M00009.
7) Fumarate <=> (S)-Malate. Reaction R01082 (R615_14315, R615_14830), as in step 9 of module M00009.
8) (S)-Malate <=> Oxaloacetate. Reaction R00361 (R615_10375, R615_13595), as in step 10 of module M00009.

Shikimate pathway, phosphoenolpyruvate + erythrose-4P => chorismate (module M00022, complete in this genome)
1) Phosphoenolpyruvate + D-Erythrose 4-phosphate <=> 2-Dehydro-3-deoxy-D-arabino-heptonate 7-phosphate. Phosphoenolpyruvate + D-Erythrose 4-phosphate + H2O <=> 2-Dehydro-3-deoxy-D-arabino-heptonate 7-phosphate + Orthophosphate (R01826, EC 2.5.1.54). Catalysed by 3-deoxy-7-phosphoheptulonate synthase: R615_09470.
2) 2-Dehydro-3-deoxy-D-arabino-heptonate 7-phosphate <=> 3-Dehydroquinate. 2-Dehydro-3-deoxy-D-arabino-heptonate 7-phosphate <=> 3-Dehydroquinate + Orthophosphate (R03083, EC 4.2.3.4). Catalysed by 3-dehydroquinate synthase: R615_15235.
3) 3-Dehydroquinate <=> 3-Dehydroshikimate. 3-Dehydroquinate <=> 3-Dehydroshikimate + H2O (R03084, EC 4.2.1.10). Catalysed by 3-dehydroquinate dehydratase II: R615_03445.
4) 3-Dehydroshikimate <=> Shikimate. Shikimate + NADP+ <=> 3-Dehydroshikimate + NADPH + H+ (R02413, EC 1.1.1.25). Catalysed by shikimate dehydrogenase: aroE (R615_00575).
5) Shikimate <=> Shikimate 3-phosphate. ATP + Shikimate <=> ADP + Shikimate 3-phosphate (R02412, EC 2.7.1.71). Catalysed by shikimate kinase: aroK (R615_15240).
6) Shikimate 3-phosphate <=> 5-O-(1-Carboxyvinyl)-3-phosphoshikimate. Phosphoenolpyruvate + Shikimate 3-phosphate <=> Orthophosphate + 5-O-(1-Carboxyvinyl)-3-phosphoshikimate (R03460, EC 2.5.1.19). Catalysed by cyclohexadieny/prephenate dehydrogenase / 3-phosphoshikimate 1-carboxyvinyltransferase: R615_06245.
7) 5-O-(1-Carboxyvinyl)-3-phosphoshikimate <=> Chorismate. 5-O-(1-Carboxyvinyl)-3-phosphoshikimate <=> Chorismate + Orthophosphate (R01714, EC 4.2.3.5). Catalysed by chorismate synthase: R615_06090.

Pyridoxal phosphate biosynthesis, erythrose-4P => pyridoxal-P (module M00124, complete in this genome)
1) D-Erythrose 4-phosphate <=> 4-Phospho-D-erythronate. D-Erythrose 4-phosphate + NAD+ + H2O <=> 4-Phospho-D-erythronate + NADH + H+ (R01825, EC 1.2.1.72). Catalysed by D-erythrose 4-phosphate dehydrogenase: gapA (R615_15405).
2) 4-Phospho-D-erythronate <=> 2-Oxo-3-hydroxy-4-phosphobutanoate. 4-Phospho-D-erythronate + NAD+ <=> 2-Oxo-3-hydroxy-4-phosphobutanoate + NADH + H+ (R04210, EC 1.1.1.290). Catalysed by erythronate-4-phosphate dehydrogenase: R615_07980.
3) 2-Oxo-3-hydroxy-4-phosphobutanoate <=> O-Phospho-4-hydroxy-L-threonine. O-Phospho-4-hydroxy-L-threonine + 2-Oxoglutarate <=> 2-Oxo-3-hydroxy-4-phosphobutanoate + L-Glutamate (R05085, EC 2.6.1.52). Catalysed by phosphoserine aminotransferase: R615_06230.
4) O-Phospho-4-hydroxy-L-threonine <=> 2-Amino-3-oxo-4-phosphonooxybutyrate. O-Phospho-4-hydroxy-L-threonine + NAD+ <=> 2-Amino-3-oxo-4-phosphonooxybutyrate + NADH + H+ (R05681, EC 1.1.1.262). Catalysed by 4-hydroxythreonine-4-phosphate dehydrogenase: pdxA (R615_14410).
5) 2-Amino-3-oxo-4-phosphonooxybutyrate <=> 3-Amino-2-oxopropyl phosphate. 2-Amino-3-oxo-4-phosphonooxybutyrate <=> 3-Amino-2-oxopropyl phosphate + CO2 (R07406, EC 1.1.1.262). Catalysed by 4-hydroxythreonine-4-phosphate dehydrogenase: pdxA.
6) 3-Amino-2-oxopropyl phosphate <=> Pyridoxine phosphate. 3-Amino-2-oxopropyl phosphate + 1-Deoxy-D-xylulose 5-phosphate <=> Pyridoxine phosphate + Orthophosphate + 2 H2O (R05838, EC 2.6.99.2). Catalysed by pyridoxine 5-phosphate synthase: R615_12755.
7) Pyridoxine phosphate <=> Pyridoxal phosphate. Pyridoxine phosphate + Oxygen <=> Hydrogen peroxide + Pyridoxal phosphate (R00278, EC 1.4.3.5). Catalysed by pyridoxamine 5'-phosphate oxidase: R615_11085.

UDP-MurNAc biosynthesis, Fru-6P => UDP-MurNAc (module M00995, complete in this genome)
1) D-Fructose 6-phosphate <=> D-Glucosamine 6-phosphate. L-Glutamine + D-Fructose 6-phosphate <=> L-Glutamate + D-Glucosamine 6-phosphate (R00768, EC 2.6.1.16). Catalysed by glutamine---fructose-6-phosphate transaminase (isomerizing): R615_00345.
2) D-Glucosamine 6-phosphate <=> alpha-D-Glucosamine 1-phosphate. alpha-D-Glucosamine 1-phosphate <=> D-Glucosamine 6-phosphate (R02060, EC 5.4.2.10). Catalysed by phosphoglucosamine mutase: glmM (R615_04020).
3) alpha-D-Glucosamine 1-phosphate <=> N-Acetyl-alpha-D-glucosamine 1-phosphate. Acetyl-CoA + alpha-D-Glucosamine 1-phosphate <=> CoA + N-Acetyl-alpha-D-glucosamine 1-phosphate (R05332, EC 2.3.1.157). Catalysed by bifunctional UDP-N-acetylglucosamine pyrophosphorylase / glucosamine-1-phosphate N-acetyltransferase: glmU (R615_15775).
4) N-Acetyl-alpha-D-glucosamine 1-phosphate <=> UDP-N-acetyl-alpha-D-glucosamine. UTP + N-Acetyl-alpha-D-glucosamine 1-phosphate <=> Diphosphate + UDP-N-acetyl-alpha-D-glucosamine (R00416, EC 2.7.7.23). Catalysed by bifunctional UDP-N-acetylglucosamine pyrophosphorylase / glucosamine-1-phosphate N-acetyltransferase: glmU.
5) UDP-N-acetyl-alpha-D-glucosamine <=> UDP-N-acetyl-3-(1-carboxyvinyl)-D-glucosamine. Phosphoenolpyruvate + UDP-N-acetyl-alpha-D-glucosamine <=> UDP-N-acetyl-3-(1-carboxyvinyl)-D-glucosamine + Orthophosphate (R00660, EC 2.5.1.7). Catalysed by UDP-N-acetylglucosamine 1-carboxyvinyltransferase: R615_02175.
6) UDP-N-acetyl-3-(1-carboxyvinyl)-D-glucosamine <=> UDP-N-acetylmuramate. UDP-N-acetylmuramate + NAD+ <=> UDP-N-acetyl-3-(1-carboxyvinyl)-D-glucosamine + NADH + H+ (R03191, EC 1.3.1.98). Catalysed by UDP-N-acetylmuramate dehydrogenase: R615_08255. Alternatively: UDP-N-acetylmuramate + NADP+ <=> UDP-N-acetyl-3-(1-carboxyvinyl)-D-glucosamine + NADPH + H+ (R03192, EC 1.3.1.98). Catalysed by UDP-N-acetylmuramate dehydrogenase: R615_08255.

Tryptophan biosynthesis, chorismate => tryptophan (module M00023, complete in this genome)
1) Chorismate <=> Anthranilate. Chorismate + Ammonia <=> Anthranilate + Pyruvate + H2O (R00985, EC 4.1.3.27). Catalysed by anthranilate synthase component I: R615_14165; anthranilate synthase component II: R615_14160. Alternatively: Chorismate + L-Glutamine <=> Anthranilate + Pyruvate + L-Glutamate (R00986, EC 4.1.3.27). Catalysed by anthranilate synthase component I: R615_14165; anthranilate synthase component II: R615_14160.
2) Anthranilate <=> N-(5-Phospho-D-ribosyl)anthranilate. N-(5-Phospho-D-ribosyl)anthranilate + Diphosphate <=> Anthranilate + 5-Phospho-alpha-D-ribose 1-diphosphate (R01073, EC 2.4.2.18). Catalysed by anthranilate phosphoribosyltransferase: trpD (R615_14155).
3) N-(5-Phospho-D-ribosyl)anthranilate <=> 1-(2-Carboxyphenylamino)-1-deoxy-D-ribulose 5-phosphate (R03509, EC 5.3.1.24). Catalysed by phosphoribosylanthranilate isomerase: R615_09840.
4) 1-(2-Carboxyphenylamino)-1-deoxy-D-ribulose 5-phosphate <=> Indoleglycerol phosphate. 1-(2-Carboxyphenylamino)-1-deoxy-D-ribulose 5-phosphate <=> Indoleglycerol phosphate + CO2 + H2O (R03508, EC 4.1.1.48). Catalysed by indole-3-glycerol phosphate synthase: trpC (R615_14150).
5) Indoleglycerol phosphate <=> L-Tryptophan. L-Serine + Indoleglycerol phosphate <=> L-Tryptophan + D-Glyceraldehyde 3-phosphate + H2O (R02722, EC 4.2.1.20). Catalysed by tryptophan synthase alpha chain: trpA (R615_09830); tryptophan synthase beta chain: R615_09835.

Ornithine biosynthesis, glutamate => ornithine (module M00028, complete in this genome)
1) L-Glutamate <=> N-Acetyl-L-glutamate. Acetyl-CoA + L-Glutamate <=> CoA + N-Acetyl-L-glutamate (R00259, EC 2.3.1.1). Catalysed by glutamate N-acetyltransferase / amino-acid N-acetyltransferase: argJ (R615_13355); amino-acid N-acetyltransferase: R615_16780.
2) N-Acetyl-L-glutamate <=> N-Acetyl-L-glutamate 5-phosphate. ATP + N-Acetyl-L-glutamate <=> ADP + N-Acetyl-L-glutamate 5-phosphate (R02649, EC 2.7.2.8). Catalysed by acetylglutamate kinase: R615_00925.
3) N-Acetyl-L-glutamate 5-phosphate <=> N-Acetyl-L-glutamate 5-semialdehyde. N-Acetyl-L-glutamate 5-semialdehyde + Orthophosphate + NADP+ <=> N-Acetyl-L-glutamate 5-phosphate + NADPH + H+ (R03443, EC 1.2.1.38). Catalysed by N-acetyl-gamma-glutamyl-phosphate reductase: argC (R615_01450).
4) N-Acetyl-L-glutamate 5-semialdehyde <=> N-Acetylornithine. N-Acetylornithine + 2-Oxoglutarate <=> N-Acetyl-L-glutamate 5-semialdehyde + L-Glutamate (R02283, EC 2.6.1.11). Catalysed by acetylornithine/N-succinyldiaminopimelate aminotransferase: R615_05375.
5) N-Acetylornithine <=> L-Ornithine. N-Acetylornithine + H2O <=> Acetate + L-Ornithine (R00669, EC 3.5.1.16). Catalysed by acetylornithine deacetylase: R615_16775. Alternatively: N-Acetylornithine + L-Glutamate <=> L-Ornithine + N-Acetyl-L-glutamate (R02282, EC 2.3.1.35). Catalysed by glutamate N-acetyltransferase / amino-acid N-acetyltransferase: argJ.

Threonine biosynthesis, aspartate => homoserine => threonine (module M00018, complete in this genome)
1) L-Aspartate <=> 4-Phospho-L-aspartate. Reaction R00480 (R615_14635, R615_16555), as in step 1 of module M00016.
2) 4-Phospho-L-aspartate <=> L-Aspartate 4-semialdehyde. Reaction R02291 (R615_09865), as in step 2 of module M00016.
3) L-Aspartate 4-semialdehyde <=> L-Homoserine. L-Homoserine + NAD+ <=> L-Aspartate 4-semialdehyde + NADH + H+ (R01773, EC 1.1.1.3). Catalysed by homoserine dehydrogenase: R615_05665. Alternatively: L-Homoserine + NADP+ <=> L-Aspartate 4-semialdehyde + NADPH + H+ (R01775, EC 1.1.1.3). Catalysed by homoserine dehydrogenase: R615_05665.
4) L-Homoserine <=> O-Phospho-L-homoserine. ATP + L-Homoserine <=> ADP + O-Phospho-L-homoserine (R01771, EC 2.7.1.39). Catalysed by phosphoserine / homoserine phosphotransferase: thrH (R615_09445); homoserine kinase type II: R615_00410.
5) O-Phospho-L-homoserine <=> L-Threonine. O-Phospho-L-homoserine + H2O <=> L-Threonine + Orthophosphate (R01466, EC 4.2.3.1). Catalysed by threonine synthase: R615_12470.

Pyrimidine deoxyribonucleotide biosynthesis, UDP => dTTP (module M00938, complete in this genome)
1) UDP <=> dUDP. Reaction R02018 (R615_05335, R615_05330), as in step 7 of module M00053.
2) dUDP <=> dUTP. Reaction R02331 (R615_12645), as in step 8 of module M00053.
3) dUTP <=> dUMP. dUTP + H2O <=> dUMP + Diphosphate (R02100, EC 3.6.1.23). Catalysed by dUTP diphosphatase: R615_00935.
4) dUMP <=> dTMP. dUMP + 5,10-Methylenetetrahydrofolate <=> Dihydrofolate + dTMP (R02101, EC 2.1.1.45). Catalysed by thymidylate synthase: R615_16825.
5) dTMP <=> dTDP. ATP + dTMP <=> ADP + dTDP (R02094, EC 2.7.4.9). Catalysed by dTMP kinase: tmk (R615_09285).
6) dTDP <=> dTTP. ATP + dTDP <=> ADP + dTTP (R02093, EC 2.7.4.6). Catalysed by nucleoside-diphosphate kinase: R615_12645.

Adenine ribonucleotide degradation, AMP => Urate (module M00958, complete in this genome)
1) AMP <=> IMP. Reaction R00181. No gene is listed for this step.
2) IMP <=> Inosine. IMP + H2O <=> Inosine + Orthophosphate (R01126, EC 3.1.3.5, 3.1.3.-). Catalysed by 5'/3'-nucleotidase: R615_02305; 5'-nucleotidase / UDP-sugar diphosphatase: R615_06455; GMP/IMP 5'-nucleotidase: R615_17005.
3) From the substrate of step 1: AMP <=> Adenosine. AMP + H2O <=> Adenosine + Orthophosphate (R00183, EC 3.1.3.5). Catalysed by 5'/3'-nucleotidase: R615_02305; 5'-nucleotidase / UDP-sugar diphosphatase: R615_06455.
4) Adenosine <=> Inosine. Adenosine + H2O <=> Inosine + Ammonia (R01560, EC 3.5.4.4). Catalysed by adenosine deaminase: R615_15505; purine-nucleoside/S-methyl-5'-thioadenosine phosphorylase / adenosine deaminase: R615_03385.
